Ec_iAF1260 (cdanielmachado/framed): Cysteine Metabolism
Organism: an organism or community that the file does not name
13 reactions and 24 genes.

1. alanyl aminopeptidase cys gly, EC 3.4.11.2
   Cys Gly + H2O → L Cysteine + Glycine  (cytosol)
   Genes: pepN or pepD or pepA or pepB

2. Cysteine Desulfhydrase, EC 4.1.99.1
   L Cysteine + H2O → Hydrogen sulfide + Ammonium + Pyruvate  (cytosol)
   Genes: tnaA or metC

3. cysteine synthase, EC 2.5.1.47, 2.5.1.65
   O Acetyl L serine + Hydrogen sulfide → Acetate + L Cysteine + H  (cytosol)
   Genes: cysK or cysM

4. D cysteine desulfhydrase, EC 4.4.1.15
   D Cysteine + H2O → Hydrogen sulfide + Ammonium + Pyruvate  (cytosol)
   Genes: dcyD

5. L cysteine sulfinic acid desulfurase, EC 4.1.1.12
   3 Sulfino L alanine + 2 H → L Alanine + sulfur dioxide  (cytosol)
   Genes: csdA

6. 3 mercaptopyruvate sulfurtransferase, EC 2.8.1.2
   Hydrogen cyanide CHN + Mercaptopyruvate → H + Pyruvate + Thiocyanate CNS  (cytosol)
   Genes: sseA

7. Sulfate adenyltransferase, EC 2.7.7.4
   ATP + GTP + H2O + Sulfate → Adenosine 5 phosphosulfate + GDP + Phosphate + Diphosphate  (cytosol)
   Genes: cysN and cysD

8. adenylyl sulfate kinase, EC 2.7.1.25
   Adenosine 5 phosphosulfate + ATP → ADP + H + 3 Phosphoadenylyl sulfate  (cytosol)
   Genes: cysC

9. phosphoadenylyl sulfate reductase thioredoxin, EC 1.8.4.8
   3 Phosphoadenylyl sulfate + Reduced thioredoxin → 2 H + Adenosine 3 5 bisphosphate + Sulfite + Oxidized thioredoxin  (cytosol)
   Genes: (cysH and trxC) or (cysH and trxA)

10. 3 5 bisphosphate nucleotidase, EC 3.1.3.7
   H2O + Adenosine 3 5 bisphosphate → AMP + Phosphate  (cytosol)

11. sulfite reductase NADPH2, EC 1.8.2.2
   5 H + 3 Nicotinamide adenine dinucleotide phosphate reduced + Sulfite → 3 H2O + Hydrogen sulfide + 3 Nicotinamide adenine dinucleotide phosphate  (cytosol)
   Genes: cysI and cysJ

12. phosphoadenylyl sulfate reductase glutaredoxin, EC 1.8.4.8
   glutaredoxin reduced + 3 Phosphoadenylyl sulfate → glutaredoxin oxidized + 2 H + Adenosine 3 5 bisphosphate + Sulfite  (cytosol)
   Genes: (cysH and grxA) or (cysH and grxB) or (cysH and grxD) or (cysH and grxC)

13. serine O acetyltransferase, EC 2.3.1.30
   Acetyl CoA + L Serine ⇌ O Acetyl L serine + Coenzyme A  (cytosol)
   Genes: cysE